KBase model GCF_000010525.1: Glycolysis / Gluconeogenesis
Organism: Azorhizobium caulinodans ORS 571
19 reactions and 35 genes.
The model file names no subsystems; reactions are grouped by the subsystem or pathway that their identifiers have in BiGG, VMH, KEGG or MetaCyc, so a group may be only a fragment of its pathway.

1. ATP:oxaloacetate carboxy-lyase (transphosphorylating;phosphoenolpyruvate-forming), EC 4.1.1.49
   ATP + Oxaloacetate → ADP + CO2 + Phosphoenolpyruvate  (cytosol)
   Genes: AZC_RS20835

2. ATP:pyruvate 2-O-phosphotransferase, EC 2.7.1.40
   ATP + Pyruvate ⇌ ADP + Phosphoenolpyruvate + H+  (cytosol)
   Genes: AZC_RS07235 and AZC_RS17950

3. 2-phospho-D-glycerate hydro-lyase (phosphoenolpyruvate-forming), EC 4.2.1.11
   2-Phospho-D-glycerate ⇌ H2O + Phosphoenolpyruvate  (cytosol)
   Genes: AZC_RS15795

4. (S)-Lactate:NAD+ oxidoreductase, EC 1.1.1.27
   NAD + L-Lactate ⇌ NADH + Pyruvate + H+  (cytosol)
   Genes: AZC_RS11725 and AZC_RS04195 and AZC_RS08590 and AZC_RS08405

5. pyruvate:thiamin diphosphate acetaldehydetransferase (decarboxylating), EC 1.2.4.1, 2.2.1.6, 4.1.1.1
   Pyruvate + TPP + H+ → CO2 + 2-Hydroxyethyl-ThPP  (cytosol)
   Genes: (AZC_RS12295 and AZC_RS12300) or AZC_RS01665 or (AZC_RS09035 and AZC_RS09025)

6. 2-(alpha-Hydroxyethyl)thiamine diphosphate:lipoamide, EC 1.2.4.1
   Lipoamide + 2-Hydroxyethyl-ThPP ⇌ TPP + S-Acetyldihydrolipoamide  (cytosol)
   Genes: AZC_RS01665 or (AZC_RS09035 and AZC_RS09025)

7. acetyl-CoA:enzyme N6-(dihydrolipoyl)lysine S-acetyltransferase, EC 2.3.1.12
   Acetyl-CoA + Dihydrolipoamide ⇌ CoA + S-Acetyldihydrolipoamide  (cytosol)
   Genes: AZC_RS09040 or AZC_RS09885

8. ATP:beta-D-glucose 6-phosphotransferase, EC 2.7.1.1, 2.7.1.2
   ATP + beta-D-Glucose ⇌ ADP + H+ + beta-D-Glucose 6-phosphate  (cytosol)
   Genes: AZC_RS23560

9. beta-D-Glucose 6-phosphate ketol-isomerase, EC 5.3.1.9
   beta-D-Glucose 6-phosphate ⇌ D-fructose-6-phosphate  (cytosol)
   Genes: AZC_RS18710

10. alpha-D-Glucose 6-phosphate ketol-isomerase, EC 5.1.3.15, 5.3.1.9
   D-glucose-6-phosphate ⇌ beta-D-Glucose 6-phosphate  (cytosol)
   Genes: AZC_RS18710

11. 2-Phospho-D-glycerate 2,3-phosphomutase, EC 5.4.2.1, 5.4.2.11, 5.4.2.12
   2-Phospho-D-glycerate ⇌ 3-Phosphoglycerate  (cytosol)
   Genes: AZC_RS00785 and AZC_RS00805

12. ATP:3-phospho-D-glycerate 1-phosphotransferase, EC 2.7.2.3
   ATP + 3-Phosphoglycerate ⇌ ADP + 1,3-Bisphospho-D-glycerate  (cytosol)
   Genes: AZC_RS02550

13. D-Glyceraldehyde-3-phosphate:NAD+ oxidoreductase(phosphorylating), EC 1.2.1.12, 1.2.1.59
   NAD + Phosphate + Glyceraldehyde3-phosphate ⇌ NADH + H+ + 1,3-Bisphospho-D-glycerate  (cytosol)
   Genes: AZC_RS02555

14. 3-Phospho-D-glyceroyl phosphate phosphohydrolase, EC 3.6.1.7
   H2O + 1,3-Bisphospho-D-glycerate → Phosphate + H+ + 3-Phosphoglycerate  (cytosol)
   Genes: AZC_RS11985

15. D-Glyceraldehyde-3-phosphate:NADP+ oxidoreductase(phosphorylating), EC 1.2.1.13, 1.2.1.59
   NADPH + H+ + 1,3-Bisphospho-D-glycerate → NADP + Phosphate + Glyceraldehyde3-phosphate  (cytosol)
   Genes: AZC_RS02555

16. D-glyceraldehyde-3-phosphate aldose-ketose-isomerase, EC 5.3.1.1
   Glyceraldehyde3-phosphate ⇌ Glycerone-phosphate  (cytosol)
   Genes: AZC_RS11445

17. Ethanol:NAD+ oxidoreductase, EC 1.1.1.1, 1.1.1.71
   NAD + Ethanol ⇌ NADH + H+ + Acetaldehyde  (cytosol)
   Genes: AZC_RS03910 and AZC_RS01630 and AZC_RS07265 and AZC_RS12460

18. Acetaldehyde:NAD+ oxidoreductase, EC 1.2.1.3, 1.2.1.5
   H2O + NAD + Acetaldehyde → NADH + Acetate + 2 H+  (cytosol)
   Genes: AZC_RS15010 and AZC_RS09935 and AZC_RS10550 and AZC_RS09275

19. Acetate:CoA ligase (AMP-forming), EC 6.2.1.1
   ATP + CoA + Acetate ⇌ PPi + AMP + Acetyl-CoA + H+  (cytosol)
   Genes: AZC_RS09380 and AZC_RS02790 and AZC_RS07605 and AZC_RS01530